EMBL GEMs Clostridium innocuum 2959: Nucleotides and nucleic acids
Organism: Clostridium innocuum 2959
7 reactions and 2 genes.
The model file names no subsystems; reactions are grouped by the subsystem or pathway that their identifiers have in BiGG, VMH, KEGG or MetaCyc, so a group may be only a fragment of its pathway.

1. NAD kinase  GTP, EC 2.7.1.23
   GTP + Nicotinamide adenine dinucleotide -> GDP + H+ + Nicotinamide adenine dinucleotide phosphate  (cytosol)
   Genes: WP_002606692.1

2. NAD kinase  dATP, EC 2.7.1.23
   DATP + Nicotinamide adenine dinucleotide -> DADP + H+ + Nicotinamide adenine dinucleotide phosphate  (cytosol)
   Genes: WP_002606692.1

3. NAD kinase  dGTP, EC 2.7.1.23
   DGTP + Nicotinamide adenine dinucleotide -> DGDP + H+ + Nicotinamide adenine dinucleotide phosphate  (cytosol)
   Genes: WP_002606692.1

4. NAD kinase  dCTP, EC 2.7.1.23
   DCTP + Nicotinamide adenine dinucleotide -> DCDP + H+ + Nicotinamide adenine dinucleotide phosphate  (cytosol)
   Genes: WP_002606692.1

5. NAD kinase  dTTP, EC 2.7.1.23
   DTTP + Nicotinamide adenine dinucleotide -> DTDP + H+ + Nicotinamide adenine dinucleotide phosphate  (cytosol)
   Genes: WP_002606692.1

6. Phosphoribosylaminoimidazole synthetase, EC 6.3.3.1
   ATP + 2-(Formamido)-N1-(5-phospho-D-ribosyl)acetamidine -> ADP + 5-amino-1-(5-phospho-D-ribosyl)imidazole + H+ + Phosphate  (cytosol)
   Genes: WP_002606745.1

7. Uricase, EC 1.7.3.3
   2 H2O + O2 + Urate -> Allantoin + CO2 + Hydrogen peroxide  (cytosol)

Genes: WP_002606692.1, WP_002606745.1